One subsystem of Phenylobacterium-zucineum (paromita98/RECONSTRUCTION-OF-GENOME-SCALE-METABOLIC-MODEL), a genome-scale metabolic model of Phenylobacterium zucineum: 25 reactions and 5 genes.

1. Succinyl-CoA:acetyl-CoA C-acyltransferase, EC 2.3.1.9, 2.3.1.16
   CoA + 3-Oxoadipyl-CoA -> Acetyl-CoA + Succinyl-CoA  (cytosol)
   Genes: NC_011144_1_3651537_3652730 or NC_011144_1_438649_439815

2. acetyl-CoA:propanoyl-CoA 2-C-acetyltransferase, EC 2.3.1.9, 2.3.1.16
   Acetyl-CoA + Propionyl-CoA <-> CoA + 2-Methylacetoacetyl-CoA  (cytosol)
   Genes: NC_011144_1_3651537_3652730 or NC_011144_1_438649_439815

3. butanoyl-CoA:acetyl-CoA C-butanoyltransferase, EC 2.3.1.9, 2.3.1.16
   Acetyl-CoA + Butyryl-CoA <-> CoA + 3-Oxohexanoyl-CoA  (cytosol)
   Genes: NC_011144_1_3651537_3652730 or NC_011144_1_438649_439815

4. Octanoyl-CoA:acetyl-CoA C-acyltransferase, EC 2.3.1.9, 2.3.1.16
   Acetyl-CoA + Octanoyl-CoA <-> CoA + 3-Oxodecanoyl-CoA  (cytosol)
   Genes: NC_011144_1_3651537_3652730 or NC_011144_1_438649_439815

5. myristoyl-CoA:acetylCoA C-myristoyltransferase, EC 2.3.1.9, 2.3.1.16
   Acetyl-CoA + Myristoyl-CoA <-> CoA + 3-Oxopalmitoyl-CoA  (cytosol)
   Genes: NC_011144_1_3651537_3652730 or NC_011144_1_438649_439815

6. Decanoyl-CoA:acetyl-CoA C-acyltransferase, EC 2.3.1.9, 2.3.1.16
   Acetyl-CoA + Decanoyl-CoA <-> CoA + 3-Oxododecanoyl-CoA  (cytosol)
   Genes: NC_011144_1_3651537_3652730 or NC_011144_1_438649_439815

7. Hexanoyl-CoA:acetyl-CoA C-acyltransferase, EC 2.3.1.9, 2.3.1.16
   Acetyl-CoA + Hexanoyl-CoA <-> CoA + 3-Oxooctanoyl-CoA  (cytosol)
   Genes: NC_011144_1_3651537_3652730 or NC_011144_1_438649_439815

8. rxn03796, EC 2.3.1.9, 2.3.1.16
   CoA + Benzoyl acetyl-CoA <-> H+ + Acetyl-CoA + Benzoyl-CoA  (cytosol)
   Genes: NC_011144_1_3651537_3652730 or NC_011144_1_438649_439815

9. Acyl-CoA:acetyl-CoA C-acyltransferase, EC 2.3.1.9, 2.3.1.16
   Acetyl-CoA + Acyl-CoA <-> CoA + 3-Oxoacyl-CoA  (cytosol)
   Genes: NC_011144_1_3651537_3652730 or NC_011144_1_438649_439815

10. Lauroyl-CoA:acetyl-CoA C-acyltransferase, EC 2.3.1.9, 2.3.1.16
   Acetyl-CoA + Lauroyl-CoA <-> CoA + 3-Oxotetradecanoyl-CoA  (cytosol)
   Genes: NC_011144_1_3651537_3652730 or NC_011144_1_438649_439815

11. rxn07681, EC 2.3.1.9, 2.3.1.16
   Acetyl-CoA + OPC6-CoA <-> CoA + 3-Oxo-OPC8-CoA  (cytosol)
   Genes: NC_011144_1_3651537_3652730 or NC_011144_1_438649_439815

12. rxn07685, EC 2.3.1.9, 2.3.1.16
   Acetyl-CoA + OPC4-CoA <-> CoA + 3-Oxo-OPC6-CoA  (cytosol)
   Genes: NC_011144_1_3651537_3652730 or NC_011144_1_438649_439815

13. rxn07689, EC 2.3.1.9, 2.3.1.16
   Acetyl-CoA + (+)-7-Isojasmonic acid CoA <-> CoA + 3-Oxo-OPC4-CoA  (cytosol)
   Genes: NC_011144_1_3651537_3652730 or NC_011144_1_438649_439815

14. rxn07727, EC 2.3.1.9, 2.3.1.16
   Acetyl-CoA + (4Z,7Z,10Z,13Z,16Z,19Z)-Docosahexaenoyl-CoA <-> CoA + (6Z,9Z,12Z,15Z,18Z,21Z)-3-Oxotetracosahexa-6,9,12,15,18,21-enoyl-CoA  (cytosol)
   Genes: NC_011144_1_3651537_3652730 or NC_011144_1_438649_439815

15. rxn07743, EC 2.3.1.9, 2.3.1.16
   Acetyl-CoA + (4Z,7Z,10Z,13Z,16Z)-Docosapentaenoyl-CoA <-> CoA + (6Z,9Z,12Z,15Z,18Z)-3-Oxotetracosapenta-6,9,12,15,18-enoyl-CoA  (cytosol)
   Genes: NC_011144_1_3651537_3652730 or NC_011144_1_438649_439815

16. 7-methyl-3-oxo-6-octenoyl-CoA:acetyl-CoA C-acyltransferase, EC 2.3.1.9, 2.3.1.16
   CoA + 7-Methyl-3-oxo-6-octenoyl-CoA <-> Acetyl-CoA + 5-Methylhex-4-enoyl-CoA  (cytosol)
   Genes: NC_011144_1_3651537_3652730 or NC_011144_1_438649_439815

17. 3-methylcrotonyl-CoA:acetyl-CoA C-acyltransferase, EC 2.3.1.9, 2.3.1.16
   CoA + 5-Methyl-3-oxo-4-hexenoyl-CoA <-> H+ + Acetyl-CoA + Dimethylacryloyl-CoA  (cytosol)
   Genes: NC_011144_1_3651537_3652730 or NC_011144_1_438649_439815

18. acetyl-CoA C-acyltransferase, putative / 3-ketoacyl-CoA thiolase, putative, EC 2.3.1.9, 2.3.1.16
   CoA + 3alpha,7alpha-Dihydroxy-5beta-24-oxocholestanoyl-CoA -> Propionyl-CoA + Chenodeoxyglycocholoyl-CoA  (cytosol)
   Genes: NC_011144_1_3651537_3652730 or NC_011144_1_438649_439815

19. Acyl-CoA hydrolase, EC 3.1.2.20
   H2O + Acyl-CoA -> 2 H+ + CoA + Carboxylic acid  (cytosol)
   Genes: NC_011144_1_103598_104401 or NC_011144_1_104516_105328

20. 3-ketoacyl-CoA thiolase, EC 2.3.1.9, 2.3.1.16
   CoA + 3-Oxostearoyl-CoA -> H+ + Acetyl-CoA + Palmitoyl-CoA  (cytosol)
   Genes: NC_011144_1_3651537_3652730 or NC_011144_1_438649_439815

21. acyl-CoA oxidase (hexadecanoyl-CoA), peroxisomal, EC 1.3.3.6
   O2 + Palmitoyl-CoA -> H2O2 + (2E)-Hexadecenoyl-CoA  (cytosol)
   Genes: NC_011144_1_287125_285953

22. acyl-CoA oxidase (octadecanoyl-CoA), peroxisomal, EC 1.3.3.6
   H+ + O2 + strcoa -> H2O2 + (2E)-Octadecenoyl-CoA  (cytosol)
   Genes: NC_011144_1_287125_285953

23. acyl-CoA oxidase, EC 1.3.3.6
   O2 + Myristoyl-CoA -> H2O2 + (2E)-Tetradecenoyl-CoA  (cytosol)
   Genes: NC_011144_1_287125_285953

24. acyl-CoA oxidase (dodecanoyl-CoA), peroxisomal, EC 1.3.3.6
   O2 + Lauroyl-CoA -> H2O2 + (2E)-Dodecenoyl-CoA  (cytosol)
   Genes: NC_011144_1_287125_285953

25. acyl-CoA oxidase (decanoyl-CoA), peroxisomal, EC 1.3.3.6
   O2 + Decanoyl-CoA -> H2O2 + (2E)-Decenoyl-CoA  (cytosol)
   Genes: NC_011144_1_287125_285953

Subsystem: jasmonic acid biosynthesis